Cell wall biosynthesis in Staphylococcus epidermidis NIHLM021
Subsystem of AGORA2 Staphylococcus epidermidis NIHLM021, a genome-scale metabolic model of Staphylococcus epidermidis NIHLM021, version 2.01. It holds 83 reactions and 52 genes.

1. dTDP-4-amino-4,6-dideoxy-D-glucose ammonia-lyase(dTDP-3-oxo-4,6-dideoxy-D-glucose-forming) (ADDGAL)
   dTDP-4-amino-4,6-dideoxy-D-galactose <=> dTDP-3-oxo-4,6-dideoxy-D-glucose + Ammonium  (cytosol)
   Genes: HMPREF9982_RS02915 or WP_002484555.1

2. R07384 (CDPEAS)
   CMP + 2 H+ + Plasmenylethanolamine <=> 1-Alkenyl-2-acylglycerol + CDP-ethanolamine(1-)  (cytosol)
   Genes: HMPREF9982_RS10950 or mraY

3. CDP-glycerol polyglycerophosphate glycerophosphotransferase (CDPGLYCGPT)
   N-Acetyl-beta-D-mannosaminyl-1,4-N-acetyl-D- glucosaminyldiphosphoundecaprenol + 45 CDPglycerol <=> 45 CMP + 45 H+ + Prenol-45n teichoic acid  (cytosol)
   Genes: HMPREF9982_RS02480 and (HMPREF9982_RS0111890 or HMPREF9982_RS0111895)

4. D-alanine-polyphosphoribitol ligase (ALAPGPL)
   45 D-alanine + 45 ATP + Prenol-45n teichoic acid => 45 AMP + 45 H2O + 45 Diphosphate + Prenol-45n teichoic acid-alanine substituted  (cytosol)
   Genes: HMPREF9982_RS09355 and HMPREF9982_RS09350 and HMPREF9982_RS09365 and (HMPREF9982_RS09360 or dltC)

5. Teichoic acid D-alanine substituted export (TECAAE)
   Peptidoglycan polymer (n-1 subunits) + Prenol-45n teichoic acid-alanine substituted <=> glycerol teichoic acid (n=45), linked, D-ala substituted + Undecaprenyl phosphate  (cytosol)
   Genes: (HMPREF9982_RS02475 or HMPREF9982_RS03530) and (HMPREF9982_RS02470 or HMPREF9982_RS03525)

6. UDP-N-acetylglucosamine:undecaprenylphosphate N-acetylglucosamine -1-phosphate transferase (ACGAMT), EC 2.7.8.33
   UDP-N-acetyl-alpha-D-glucosamine(2-) + Undecaprenyl phosphate => UMP + Undecaprenyl diphospho N-acetyl-glucosamine  (cytosol)
   Genes: HMPREF9982_RS04420 or (WP_002469217.1 or WP_002485425.1)

7. Minor teichoic acid synthesis (n=30) (TECA4S)
   H2O + 30 UDP-N-acetyl-D-galactosamine(2-) + 30 UDPglucose <=> minor teichoic acid (acetylgalactosamine glucose phosphate, n=30) + 30 UDP + 30 UMP  (cytosol)
   Genes: HMPREF9982_RS00300 or HMPREF9982_RS00305

8. phospho-N-acetylmuramoyl-pentapeptide-transferase (gamma-glutamate) (PAPPT2), EC 2.7.8.13
   UDP-N-acetylmuramoyl-L-alanyl-gamma-D-glutamyl-L-lysyl-D-alanyl-D-alanine + Undecaprenyl phosphate => Undecaprenyl-diphospho-N-acetylmuramoyl-L-alanyl-gamma-D-glutamyl-L-lysyl-D-alanyl-D-alanine + UMP  (cytosol)
   Genes: HMPREF9982_RS10950 or mraY

9. UDP-N-acetylglucosamine-N-acetylmuramyl-(pentapeptide)pyrophosphoryl-undecaprenol N-acetylglucosamine transferase (UAGPT2), EC 2.4.1.227
   Undecaprenyl-diphospho-N-acetylmuramoyl-L-alanyl-gamma-D-glutamyl-L-lysyl-D-alanyl-D-alanine + UDP-N-acetyl-alpha-D-glucosamine(2-) => H+ + Undecaprenyl-diphospho-N-acetylmuramoyl-(N-acetylglucosamine)-L-alanyl-gamma-D-glutamyl-L-lysyl-D-alanyl-D-alanine + UDP  (cytosol)
   Genes: HMPREF9982_RS03960 or EQW00_RS07115

10. glutamine synthetase (uaaGgla) (GLNSP2), EC 6.3.1.2
   ATP + Ammonium + Undecaprenyl-diphospho-N-acetylmuramoyl-(N-acetylglucosamine)-L-alanyl-gamma-D-glutamyl-L-lysyl-D-alanyl-D-alanine => ADP + H+ + phosphate + Undecaprenyl-diphospho-N-acetylmuramoyl-(N-acetylglucosamine)-L-alanyl-D-isoglutaminyl-L-lysyl-D-alanyl-D-alanine  (cytosol)
   Genes: HMPREF9982_RS11570

11. phospho-N-acetylmuramoyl-pentapeptide-transferase (meso-2,6-diaminopimelate) (PAPPT3), EC 2.7.8.13
   Undecaprenyl phosphate + UDP-N-acetylmuramoyl-L-alanyl-D-glutamyl-meso-2,6-diaminopimeloyl-D-alanyl-D-alanine => Undecaprenyl-diphospho-N-acetylmuramoyl-L-alanyl-D-glutamyl-meso-2,6-diaminopimeloyl-D-alanyl-D-alanine + UMP  (cytosol)
   Genes: HMPREF9982_RS10950 or mraY

12. UDP-N-acetylglucosamine-N-acetylmuramyl-(pentapeptide)pyrophosphoryl-undecaprenol N-acetylglucosamine transferase (UAGPT3), EC 2.4.1.227
   UDP-N-acetyl-alpha-D-glucosamine(2-) + Undecaprenyl-diphospho-N-acetylmuramoyl-L-alanyl-D-glutamyl-meso-2,6-diaminopimeloyl-D-alanyl-D-alanine => H+ + Undecaprenyl-diphospho-N-acetylmuramoyl-(N-acetylglucosamine)-L-ala-D-glu-meso-2,6-diaminopimeloyl-D-ala-D-ala + UDP  (cytosol)
   Genes: HMPREF9982_RS03960 or EQW00_RS07115

13. glutamine synthetase (uaagmda) (GLNSP3), EC 6.3.1.2
   ATP + Ammonium + Undecaprenyl-diphospho-N-acetylmuramoyl-(N-acetylglucosamine)-L-ala-D-glu-meso-2,6-diaminopimeloyl-D-ala-D-ala => ADP + H+ + phosphate + Undecaprenyl-diphospho-N-acetylmuramoyl-(N-acetylglucosamine)-L-alanyl-D-glutaminyl-meso-2,6-diaminopimeloyl-D-alanyl-D-alanine  (cytosol)
   Genes: HMPREF9982_RS11570

14. Peptidoglycan subunit synthesis (PEPGLY)
   Peptidoglycan polymer (n-1 subunits) + H+ + Undecaprenyl-diphospho-N-acetylmuramoyl-(N-acetylglucosamine)-L-ala-D-glu-meso-2,6-diaminopimeloyl-D-ala-D-ala => Peptidoglycan polymer (n subunits) + CO2 + Undecaprenyl diphosphate  (cytosol)
   Genes: HMPREF9982_RS04760 or HMPREF9982_RS07705

15. undecaprenyl-diphosphatase (UDCPDP), EC 3.6.1.27
   H2O + Undecaprenyl diphosphate => H+ + phosphate + Undecaprenyl phosphate  (cytosol)
   Genes: HMPREF9982_RS10340 or EQW00_RS10365

16. Teichoic acid glucose substituted export (TECAGE)
   Peptidoglycan polymer (n-1 subunits) + Prenol-45n teichoic acid-glucose substituted <=> glycerol teichoic acid (n=45), linked, glucose substituted + Undecaprenyl phosphate  (cytosol)
   Genes: (HMPREF9982_RS02475 or HMPREF9982_RS03530) and (HMPREF9982_RS03525 or HMPREF9982_RS02470)

17. Teichoic acid unsubstituted export (TECAUE)
   Peptidoglycan polymer (n-1 subunits) + Prenol-45n teichoic acid <=> glycerol teichoic acid (n=45), linked, unsubstituted + Undecaprenyl phosphate  (cytosol)
   Genes: (HMPREF9982_RS02470 or HMPREF9982_RS03525) and (HMPREF9982_RS02475 or HMPREF9982_RS03530)

18. Polyglycerol-phosphate alpha-glucosyltransferase (PGPGT)
   Prenol-45n teichoic acid + 45 UDPglucose <=> 45 H+ + Prenol-45n teichoic acid-glucose substituted + 45 UDP  (cytosol)
   Genes: HMPREF9982_RS07965 or HMPREF9982_RS03650 or HMPREF9982_RS06395 or HMPREF9982_RS00780

19. Ethanolamine ammonia-lyase (ETHAAL), EC 4.3.1.7
   Ethanolamine => Acetaldehyde + Ammonium  (cytosol)
   Genes: WP_002440416.1 or HMPREF9982_RS03345

20. glucosamine-1-phosphate N-acetyltransferase (G1PACT), EC 2.3.1.157
   Acetyl-CoA + D-Glucosamine 1-phosphate => N-Acetyl-D-glucosamine 1-phosphate + CoA + H+  (cytosol)
   Genes: 979212.3.2170_5_4.peg

21. glutamine synthetase (uaaAgld) (GLNSP1), EC 6.3.1.2
   ATP + Ammonium + Undecaprenyl-diphospho-N-acetylmuramoyl-(N-acetylglucosamine)-L-alanyl-D-glutamyl-L-lysyl-D-alanyl-D-alanine => ADP + H+ + phosphate + Undecaprenyl-diphospho-N-acetylmuramoyl-(N-acetylglucosamine)-L-alanyl-D-glutaminyl-L-lysyl-D-alanyl-D-alanine  (cytosol)
   Genes: HMPREF9982_RS11570

22. Hexadecanoyl(palmitoyl)-glycerol-3-phosphate O-acyltransferase (HDG3PACT)
   Glycerol 3-phosphate + fa6coa,Iso-C16:0 CoA Isohexadecanoyl-CoA <=> 1-hexadecanoyl-sn-glycerol 3-phosphate + CoA  (cytosol)
   Genes: WP_002500152.1 or (HMPREF9982_RS07905 and HMPREF9982_RS11180)

23. isoheptadecanoyl-UDP-glucosyltransferase (monoglucosyl) (IHDUDPMG)
   1,2-Diisoheptadecanoyl-sn-glycerol + UDPglucose <=> H+ + Monoglucosyl-1,2 diisoheptadecanoylglycerol + UDP  (cytosol)
   Genes: HMPREF9982_RS10230

24. isoheptadecanoyl-UDP-glucosyltransferase (diglucosyl) (IHDUDPG)
   Monoglucosyl-1,2 diisoheptadecanoylglycerol + UDPglucose <=> Diglucosyl-1,2 diisoheptadecanoylglycerol + H+ + UDP  (cytosol)
   Genes: HMPREF9982_RS10230

25. isoheptadecanoyl-lipoteichoic acid synthesis (n=24), linked, unsubstituted (TECA1SI17), EC 2.7.8.12
   24 CDPglycerol + Diglucosyl-1,2 diisoheptadecanoylglycerol <=> 24 CMP + 24 H+ + Isoheptadecanoyllipoteichoic acid (n=24), linked, unsubstituted  (cytosol)
   Genes: HMPREF9982_RS0111890 or HMPREF9982_RS0111895

26. Isoheptadecanoyl-lipoteichoic acid synthesis n=24 linked glucose substituted (TECA2SI17)
   Isoheptadecanoyllipoteichoic acid (n=24), linked, unsubstituted + 24 UDPglucose <=> 24 H+ + Isoheptadecanoyllipoteichoic acid (n=24), linked, glucose substituted + 24 UDP  (cytosol)
   Genes: HMPREF9982_RS00780 or HMPREF9982_RS03650 or HMPREF9982_RS06395 or HMPREF9982_RS07965

27. Isoheptadecanoyl-lipoteichoic acid synthesis n=24 unlinked D-alanine substituted (TECA3SI17)
   24 D-alanine + 24 ATP + Isoheptadecanoyllipoteichoic acid (n=24), linked, unsubstituted => 24 AMP + 24 H2O + Isoheptadecanoyllipoteichoic acid (n=24), linked, D-alanine substituted + 24 Diphosphate  (cytosol)
   Genes: HMPREF9982_RS09365

28. isoheptadecanoyl-lipoteichoic acid synthesis (n=24), linked, N-acetylglucosamine substituted (TECA5SI17), EC 2.7.8.-
   Isoheptadecanoyllipoteichoic acid (n=24), linked, unsubstituted + 24 UDP-N-acetyl-alpha-D-glucosamine(2-) <=> 24 H+ + Isoheptadecanoyllipoteichoic acid (n=24), linked, N-acetyl-D-glucosamine + 24 UDP  (cytosol)
   Genes: HMPREF9982_RS04420

29. isopentadecanoyl-UDP-glucosyltransferase (monoglucosyl) (IPDUDPMG)
   1,2-Diisopentadecanoyl-sn-glycerol + UDPglucose <=> H+ + Monoglucosyl-1,2 diisopentadecanoylglycerol + UDP  (cytosol)
   Genes: HMPREF9982_RS10230

30. isopentadecanoyl-UDP-glucosyltransferase (diglucosyl) (IPDUDPG)
   Monoglucosyl-1,2 diisopentadecanoylglycerol + UDPglucose <=> Diglucosyl-1,2 diisopentadecanoylglycerol + H+ + UDP  (cytosol)
   Genes: HMPREF9982_RS10230

31. isopentadecanoyl-lipoteichoic acid synthesis (n=24), linked, unsubstituted (TECA1SI15), EC 2.7.8.12
   24 CDPglycerol + Diglucosyl-1,2 diisopentadecanoylglycerol <=> 24 CMP + 24 H+ + Isopentadecanoyllipoteichoic acid (n=24), linked, unsubstituted  (cytosol)
   Genes: HMPREF9982_RS0111890 or HMPREF9982_RS0111895

32. Isopentadecanoyl-lipoteichoic acid synthesis n=24 linked glucose substituted (TECA2SI15)
   Isopentadecanoyllipoteichoic acid (n=24), linked, unsubstituted + 24 UDPglucose <=> 24 H+ + Isopentadecanoyllipoteichoic acid (n=24), linked, glucose substituted + 24 UDP  (cytosol)
   Genes: HMPREF9982_RS07965 or HMPREF9982_RS06395 or HMPREF9982_RS03650 or HMPREF9982_RS00780

33. Isopentadecanoyl-lipoteichoic acid synthesis n=24 unlinked D-alanine substituted (TECA3SI15)
   24 D-alanine + 24 ATP + Isopentadecanoyllipoteichoic acid (n=24), linked, unsubstituted => 24 AMP + 24 H2O + Isopentadecanoyllipoteichoic acid (n=24), linked, D-alanine substituted + 24 Diphosphate  (cytosol)
   Genes: HMPREF9982_RS09365

34. isopentadecanoyl-lipoteichoic acid synthesis (n=24), linked, N-acetylglucosamine substituted (TECA5SI15), EC 2.7.8.-
   Isopentadecanoyllipoteichoic acid (n=24), linked, unsubstituted + 24 UDP-N-acetyl-alpha-D-glucosamine(2-) <=> 24 H+ + Isopentadecanoyllipoteichoic acid (n=24), linked, N-acetyl-D-glucosamine + 24 UDP  (cytosol)
   Genes: HMPREF9982_RS04420

35. isotetradecanoyl-UDP-glucosyltransferase (monoglucosyl) (ITDUDPMG)
   1,2-Diisotetradecanoyl-sn-glycerol + UDPglucose <=> H+ + Monoglucosyl-1,2 diisotetradecanoylglycerol + UDP  (cytosol)
   Genes: HMPREF9982_RS10230

36. isotetradecanoyl-UDP-glucosyltransferase (diglucosyl) (ITDUDPG)
   Monoglucosyl-1,2 diisotetradecanoylglycerol + UDPglucose <=> Diglucosyl-1,2 diisotetradecanoylglycerol + H+ + UDP  (cytosol)
   Genes: HMPREF9982_RS10230

37. isotetradecanoyl-lipoteichoic acid synthesis (n=24), linked, unsubstituted (TECA1SI14), EC 2.7.8.12
   24 CDPglycerol + Diglucosyl-1,2 diisotetradecanoylglycerol <=> 24 CMP + 24 H+ + Isotetradecanoyllipoteichoic acid (n=24), linked, unsubstituted  (cytosol)
   Genes: HMPREF9982_RS0111890 or HMPREF9982_RS0111895

38. Isotetradecanoyl-lipoteichoic acid synthesis n=24 linked glucose substituted (TECA2SI14)
   Isotetradecanoyllipoteichoic acid (n=24), linked, unsubstituted + 24 UDPglucose <=> 24 H+ + Isotetradecanoyllipoteichoic acid (n=24), linked, glucose substituted + 24 UDP  (cytosol)
   Genes: HMPREF9982_RS00780 or HMPREF9982_RS07965 or HMPREF9982_RS06395 or HMPREF9982_RS03650

39. Isotetradecanoyl-lipoteichoic acid synthesis n=24 unlinked D-alanine substituted (TECA3SI14)
   24 D-alanine + 24 ATP + Isotetradecanoyllipoteichoic acid (n=24), linked, unsubstituted => 24 AMP + 24 H2O + Isotetradecanoyllipoteichoic acid (n=24), linked, D-alanine substituted + 24 Diphosphate  (cytosol)
   Genes: HMPREF9982_RS09365

40. isotetradecanoyl-lipoteichoic acid synthesis (n=24), linked, N-acetylglucosamine substituted (TECA5SI14), EC 2.7.8.-
   Isotetradecanoyllipoteichoic acid (n=24), linked, unsubstituted + 24 UDP-N-acetyl-alpha-D-glucosamine(2-) <=> 24 H+ + Isotetradecanoyllipoteichoic acid (n=24), linked, N-acetyl-D-glucosamine + 24 UDP  (cytosol)
   Genes: HMPREF9982_RS04420

41. isohexadecanoyl-UDP-glucosyltransferase (monoglucosyl) (IXDUDPMG)
   1,2-Diisohexadecanoyl-sn-glycerol + UDPglucose <=> H+ + Monoglucosyl-1,2 diisohexadecanoylglycerol + UDP  (cytosol)
   Genes: HMPREF9982_RS10230

42. isohexadecanoyl-UDP-glucosyltransferase (diglucosyl) (IXDUDPG)
   Monoglucosyl-1,2 diisohexadecanoylglycerol + UDPglucose <=> Diglucosyl-1,2 diisohexadecanoylglycerol + H+ + UDP  (cytosol)
   Genes: HMPREF9982_RS10230

43. isohexadecanoyl-lipoteichoic acid synthesis (n=24), linked, unsubstituted (TECA1SI16), EC 2.7.8.12
   24 CDPglycerol + Diglucosyl-1,2 diisohexadecanoylglycerol <=> 24 CMP + 24 H+ + Isohexadecanoyllipoteichoic acid (n=24), linked, unsubstituted  (cytosol)
   Genes: HMPREF9982_RS0111890 or HMPREF9982_RS0111895

44. Isohexadecanoyl-lipoteichoic acid synthesis n=24 linked glucose substituted (TECA2SI16)
   Isohexadecanoyllipoteichoic acid (n=24), linked, unsubstituted + 24 UDPglucose <=> 24 H+ + Isohexadecanoyllipoteichoic acid (n=24), linked, glucose substituted + 24 UDP  (cytosol)
   Genes: HMPREF9982_RS00780 or HMPREF9982_RS06395 or HMPREF9982_RS03650 or HMPREF9982_RS07965

45. Isohexadecanoyl-lipoteichoic acid synthesis n=24 unlinked D-alanine substituted (TECA3SI16)
   24 D-alanine + 24 ATP + Isohexadecanoyllipoteichoic acid (n=24), linked, unsubstituted => 24 AMP + 24 H2O + Isohexadecanoyllipoteichoic acid (n=24), linked, D-alanine substituted + 24 Diphosphate  (cytosol)
   Genes: HMPREF9982_RS09365

46. isohexadecanoyl-lipoteichoic acid synthesis (n=24), linked, N-acetylglucosamine substituted (TECA5SI16), EC 2.7.8.-
   Isohexadecanoyllipoteichoic acid (n=24), linked, unsubstituted + 24 UDP-N-acetyl-alpha-D-glucosamine(2-) <=> 24 H+ + Isohexadecanoyllipoteichoic acid (n=24), linked, N-acetyl-D-glucosamine + 24 UDP  (cytosol)
   Genes: HMPREF9982_RS04420

47. Myristoyl-UDP-glucosyltransferase monoglucosyl (MUDPMGT)
   1,2-Diacyl-sn-glycerol (ditetradecanoyl, n-C14:0) + UDPglucose <=> H+ + Monoglucosyl-1,2 dimyristoylglycerol + UDP  (cytosol)
   Genes: HMPREF9982_RS10230

48. Myristoyl-UDP-glucosyltransferase diglucosyl (MUDPDGT)
   Monoglucosyl-1,2 dimyristoylglycerol + UDPglucose <=> Diglucosyl-1,2 dimyristoylglycerol + H+ + UDP  (cytosol)
   Genes: HMPREF9982_RS10230

49. myristoyl-lipoteichoic acid synthesis (n=24), linked, unsubstituted (TECA1S140), EC 2.7.8.12
   24 CDPglycerol + Diglucosyl-1,2 dimyristoylglycerol <=> 24 CMP + 24 H+ + Myristoyllipoteichoic acid (n=24), linked, unsubstituted  (cytosol)
   Genes: HMPREF9982_RS0111890 or HMPREF9982_RS0111895

50. Myristoyl-lipoteichoic acid synthesis n=24 linked glucose substituted (TECA2S140)
   Myristoyllipoteichoic acid (n=24), linked, unsubstituted + 24 UDPglucose <=> 24 H+ + Myristoyllipoteichoic acid (n=24), linked, glucose substituted + 24 UDP  (cytosol)
   Genes: HMPREF9982_RS00780 or HMPREF9982_RS03650 or HMPREF9982_RS06395 or HMPREF9982_RS07965

51. Myristoyl-lipoteichoic acid synthesis n=24 unlinked D-alanine substituted (TECA3S140)
   24 D-alanine + 24 ATP + Myristoyllipoteichoic acid (n=24), linked, unsubstituted => 24 AMP + 24 H2O + Myristoyllipoteichoic acid (n=24), linked, D-alanine substituted + 24 Diphosphate  (cytosol)
   Genes: HMPREF9982_RS09365

52. myristoyl-lipoteichoic acid synthesis (n=24), linked, N-acetylglucosamine substituted (TECA5S140), EC 2.7.8.-
   Myristoyllipoteichoic acid (n=24), linked, unsubstituted + 24 UDP-N-acetyl-alpha-D-glucosamine(2-) <=> 24 H+ + Myristoyllipoteichoic acid (n=24), linked, N-acetyl-D-glucosamine + 24 UDP  (cytosol)
   Genes: HMPREF9982_RS04420

53. phosphoglucosamine mutase (PGAMT), EC 5.4.2.10
   D-Glucosamine 1-phosphate <=> D-Glucosamine 6-phosphate  (cytosol)
   Genes: 979212.3.1072_3.peg or 979212.3.2221_3.peg

54. Palmitoyl-UDP-glucosyltransferase monoglucosyl (PUDPMGT)
   1,2-Diacyl-sn-glycerol (dihexadecanoyl, n-C16:0) + UDPglucose <=> H+ + Monoglucosyl-1,2 dipalmitoylglycerol + UDP  (cytosol)
   Genes: HMPREF9982_RS10230

55. Palmitoyl-UDP-glucosyltransferase diglucosyl (PUDPDGT)
   Monoglucosyl-1,2 dipalmitoylglycerol + UDPglucose <=> Diglucosyl-1,2 dipalmitoylglycerol + H+ + UDP  (cytosol)
   Genes: HMPREF9982_RS10230

56. palmitoyl-lipoteichoic acid synthesis (n=24), linked, unsubstituted (TECA1S160), EC 2.7.8.12
   24 CDPglycerol + Diglucosyl-1,2 dipalmitoylglycerol <=> 24 CMP + 24 H+ + Palmitoyllipoteichoic acid (n=24), linked, unsubstituted  (cytosol)
   Genes: HMPREF9982_RS0111895 or HMPREF9982_RS0111890

57. Palmitoyl-lipoteichoic acid synthesis n=24 linked glucose substituted (TECA2S160)
   Palmitoyllipoteichoic acid (n=24), linked, unsubstituted + 24 UDPglucose <=> 24 H+ + Palmitoyllipoteichoic acid (n=24), linked, glucose substituted + 24 UDP  (cytosol)
   Genes: HMPREF9982_RS07965 or HMPREF9982_RS03650 or HMPREF9982_RS06395 or HMPREF9982_RS00780

58. Palmitoyl-lipoteichoic acid synthesis n=24 unlinked D-alanine substituted (TECA3S160)
   24 D-alanine + 24 ATP + Palmitoyllipoteichoic acid (n=24), linked, unsubstituted => 24 AMP + 24 H2O + Palmitoyllipoteichoic acid (n=24), linked, D-alanine substituted + 24 Diphosphate  (cytosol)
   Genes: HMPREF9982_RS09365

59. palmitoyl-lipoteichoic acid synthesis (n=24), linked, N-acetylglucosamine substituted (TECA5S160), EC 2.7.8.-
   Palmitoyllipoteichoic acid (n=24), linked, unsubstituted + 24 UDP-N-acetyl-alpha-D-glucosamine(2-) <=> 24 H+ + Palmitoyllipoteichoic acid (n=24), linked, N-acetyl-D-glucosamine + 24 UDP  (cytosol)
   Genes: HMPREF9982_RS04420

60. Stearoyl-glycerol-3-phosphate O-acyltransferase (SGAT)
   Glycerol 3-phosphate + Stearoyl-CoA (n-C18:0CoA) => 1-octadecanoyl-sn-glycerol 3-phosphate + CoA  (cytosol)
   Genes: WP_002500152.1 or (HMPREF9982_RS11180 and HMPREF9982_RS07905)

61. Stearoyl-UDP-glucosyltransferase monoglucosyl (SUDPMGT)
   1,2-Diacyl-sn-glycerol (dioctadecanoyl, n-C18:0) + UDPglucose => H+ + Monoglucosyl-1,2 distearoylglycerol + UDP  (cytosol)
   Genes: HMPREF9982_RS10230

62. Stearoyl-UDP-glucosyltransferase diglucosyl (SUDPDGT)
   Monoglucosyl-1,2 distearoylglycerol + UDPglucose => Diglucosyl-1,2 distearoylglycerol + H+ + UDP  (cytosol)
   Genes: HMPREF9982_RS10230

63. stearoyl-lipoteichoic acid synthesis (n=24), linked, unsubstituted (TECA1S180), EC 2.7.8.12
   24 CDPglycerol + Diglucosyl-1,2 distearoylglycerol <=> 24 CMP + 24 H+ + Stearoyllipoteichoic acid (n=24), linked, unsubstituted  (cytosol)
   Genes: HMPREF9982_RS0111895 or HMPREF9982_RS0111890

64. Stearoyl-lipoteichoic acsd synthesis n=24 linked glucose substituted (TECA2S180)
   Stearoyllipoteichoic acid (n=24), linked, unsubstituted + 24 UDPglucose <=> 24 H+ + Stearoyllipoteichoic acid (n=24), linked, glucose substituted + 24 UDP  (cytosol)
   Genes: HMPREF9982_RS00780 or HMPREF9982_RS03650 or HMPREF9982_RS06395 or HMPREF9982_RS07965

65. Stearoyl-lipoteichoic acid synthesis n=24 unlinked D-alanine substituted (TECA3S180)
   24 D-alanine + 24 ATP + Stearoyllipoteichoic acid (n=24), linked, unsubstituted => 24 AMP + 24 H2O + 24 Diphosphate + Stearoyllipoteichoic acid (n=24), linked, D-alanine substituted  (cytosol)
   Genes: HMPREF9982_RS09365

66. stearoyl-lipoteichoic acid synthesis (n=24), linked, N-acetylglucosamine substituted (TECA5S180), EC 2.7.8.-
   Stearoyllipoteichoic acid (n=24), linked, unsubstituted + 24 UDP-N-acetyl-alpha-D-glucosamine(2-) <=> 24 H+ + Stearoyllipoteichoic acid (n=24), linked, N-acetyl-D-glucosamine + 24 UDP  (cytosol)
   Genes: HMPREF9982_RS04420

67. Tetradecanoyl-CoA(myristoyl)-glycerol-3-phosphate O-acyltransferase (TDG3PACT)
   Glycerol 3-phosphate + Tetradecanoyl-CoA (n-C14:0CoA) <=> 1-tetradecanoyl-sn-glycerol 3-phosphate + CoA  (cytosol)
   Genes: WP_002500152.1 or (HMPREF9982_RS07905 and HMPREF9982_RS11180)

68. anteisopentadecanoyl-lipoteichoic acid synthesis (n=24), linked, unsubstituted (TECA1SAI15), EC 2.7.8.12
   24 CDPglycerol + Diglucosyl-1,2 dianteisopentadecanoylglycerol <=> Anteisopentadecanoyllipoteichoic acid (n=24), linked, unsubstituted + 24 CMP + 24 H+  (cytosol)
   Genes: HMPREF9982_RS0111895 or HMPREF9982_RS0111890

69. Anteisopentadecanoyl-lipoteichoic acid synthesis n=24 linked glucose substituted (TECA2SAI15)
   Anteisopentadecanoyllipoteichoic acid (n=24), linked, unsubstituted + 24 UDPglucose <=> Anteisopentadecanoyllipoteichoic acid (n=24), linked, glucose substituted + 24 H+ + 24 UDP  (cytosol)
   Genes: HMPREF9982_RS06395 or HMPREF9982_RS03650 or HMPREF9982_RS07965 or HMPREF9982_RS00780

70. Anteisopentadecanoyl-lipoteichoic acid synthesis n=24 unlinked D-alanine substituted (TECA3SAI15)
   Anteisopentadecanoyllipoteichoic acid (n=24), linked, unsubstituted + 24 D-alanine + 24 ATP => Anteisopentadecanoyllipoteichoic acid (n=24), linked, D-alanine substituted + 24 AMP + 24 H2O + 24 Diphosphate  (cytosol)
   Genes: HMPREF9982_RS09365

71. anteisopentadecanoyl-lipoteichoic acid synthesis (n=24), linked, N-acetylglucosamine substituted (TECA5SAI15), EC 2.7.8.-
   Anteisopentadecanoyllipoteichoic acid (n=24), linked, unsubstituted + 24 UDP-N-acetyl-alpha-D-glucosamine(2-) <=> Anteisopentadecanoyllipoteichoic acid (n=24), linked, N-acetyl-D-glucosamine + 24 H+ + 24 UDP  (cytosol)
   Genes: HMPREF9982_RS04420

72. anteisoheptadecanoyl-lipoteichoic acid synthesis (n=24), linked, unsubstituted (TECA1SAI17), EC 2.7.8.12
   24 CDPglycerol + Diglucosyl-1,2 dianteisoheptadecanoylglycerol <=> Anteisoheptadecanoyllipoteichoic acid (n=24), linked, unsubstituted + 24 CMP + 24 H+  (cytosol)
   Genes: HMPREF9982_RS0111895 or HMPREF9982_RS0111890

73. Anteisoheptadecanoyl-lipoteichoic acid synthesis n=24 linked glucose substituted (TECA2SAI17)
   Anteisoheptadecanoyllipoteichoic acid (n=24), linked, unsubstituted + 24 UDPglucose <=> Anteisoheptadecanoyllipoteichoic acid (n=24), linked, glucose substituted + 24 H+ + 24 UDP  (cytosol)
   Genes: HMPREF9982_RS06395 or HMPREF9982_RS03650 or HMPREF9982_RS07965 or HMPREF9982_RS00780

74. Anteisoheptadecanoyl-lipoteichoic acid synthesis n=24 unlinked D-alanine substituted (TECA3SAI17)
   Anteisoheptadecanoyllipoteichoic acid (n=24), linked, unsubstituted + 24 D-alanine + 24 ATP => Anteisoheptadecanoyllipoteichoic acid (n=24), linked, D-alanine substituted + 24 AMP + 24 H2O + 24 Diphosphate  (cytosol)
   Genes: HMPREF9982_RS09365

75. anteisoheptadecanoyl-lipoteichoic acid synthesis (n=24), linked, N-acetylglucosamine substituted (TECA5SAI17), EC 2.7.8.-
   Anteisoheptadecanoyllipoteichoic acid (n=24), linked, unsubstituted + 24 UDP-N-acetyl-alpha-D-glucosamine(2-) <=> Anteisoheptadecanoyllipoteichoic acid (n=24), linked, N-acetyl-D-glucosamine + 24 H+ + 24 UDP  (cytosol)
   Genes: HMPREF9982_RS04420

76. UDP-N-acetylenolpyruvoylglucosamine reductase (UAPGR), EC 1.1.1.158
   H+ + NADPH + UDP-N-acetyl-3-O-(1-carboxyvinyl)-D-glucosamine => NADP+ + UDP-N-acetylmuramate  (cytosol)
   Genes: HMPREF9982_RS04375 or murB

77. UDP-N-acetylmuramoyl-L-alanine synthetase (UAMAS), EC 6.3.2.8
   L-alanine + ATP + UDP-N-acetylmuramate => ADP + H+ + phosphate + UDP-N-acetylmuramoyl-L-alanine  (cytosol)
   Genes: WP_002457090.1 or HMPREF9982_RS04730

78. UDP-N-acetylmuramoyl-L-alanyl-D-glutamate synthetase (UAMAGS), EC 6.3.2.9
   ATP + D-Glutamate + UDP-N-acetylmuramoyl-L-alanine => ADP + H+ + phosphate + UDP-N-acetylmuramoyl-L-alanyl-D-glutamate  (cytosol)
   Genes: WP_002469570.1 or HMPREF9982_RS10955

79. UDP-N-acetylmuramoyl-L-alanyl-D-glutamate:L-lysine ligase (AMAGLL)
   ATP + L-lysine + UDP-N-acetylmuramoyl-L-alanyl-D-glutamate <=> ADP + H+ + phosphate + UDP-N-acetylmuramoyl-L-alanyl-alpha-D-glutamyl-L-lysine  (cytosol)
   Genes: EQW00_RS06500 or HMPREF9982_RS07260

80. UDP-N-acetylmuramoyl-L-alanyl-D-glutamyl-meso-2,6-diaminopimelate synthetase (UAAGDS), EC 6.3.2.13
   meso-2,6-Diaminoheptanedioate + ATP + UDP-N-acetylmuramoyl-L-alanyl-D-glutamate => ADP + H+ + phosphate + UDP-N-acetylmuramoyl-L-alanyl-D-gamma-glutamyl-meso-2,6-diaminopimelate  (cytosol)

81. UDP-N-acetylmuramoyl-L-alanyl-D-glutamyl-meso-2,6-diaminopimeloyl-D-alanyl-D-alanine synthetase (UGMDDS), EC 6.3.2.15
   D-Alanyl-D-alanine + ATP + UDP-N-acetylmuramoyl-L-alanyl-D-gamma-glutamyl-meso-2,6-diaminopimelate => ADP + H+ + phosphate + UDP-N-acetylmuramoyl-L-alanyl-D-glutamyl-meso-2,6-diaminopimeloyl-D-alanyl-D-alanine  (cytosol)
   Genes: EQW00_RS04300

82. Undecaprenyl diphosphate synthase (UDCPDPS), EC 2.5.1.31
   Farnesyl diphosphate + 8 Isopentenyl diphosphate => 8 Diphosphate + Undecaprenyl diphosphate  (cytosol)
   Genes: HMPREF9982_RS11330

83. URFGTT, EC 2.1.1.-
   2-Octaprenyl-6-methoxy-1,4-benzoquinone + S-Adenosyl-L-methionine => 2-Octaprenyl-3-methyl-6-methoxy-1,4-benzoquinone + S-Adenosyl-L-homocysteine + H+  (cytosol)
   Genes: 979212.3.810_13.peg